lipid IVA biosynthesis (2,3-diamino-2,3-dideoxy-D-glucopyranose-containing) in an organism or community that the file does not name
Subsystem of UTI89 (PaulineGHG/aucomana), a genome-scale metabolic model of an organism or community that the file does not name. It holds 5 reactions and 5 genes.

1. RXN2B4Q-49
   H2O + UDP-2-acetamido-2,3-dideoxy-3-{[(3R)-3-hydroxyhexadecanoyl]amino}-α-D-glucopyranose → UDP-3-N-[(3R)-3-hydroxyhexanoyl]-α-3-amino-3-deoxy-D-glucosamine + acetate  (cytosol)
   Genes: UTI89_C0105

2. RXN2B4Q-50
   a (3R)-3-hydroxydodecanoyl-[acp] + UDP-3-N-[(3R)-3-hydroxyhexanoyl]-α-3-amino-3-deoxy-D-glucosamine → UDP-2-N-[(3R)-3-hydroxydodecanoyl]-3-N-[(3R)-3-hydroxyhexanoyl]-α-3-amino-3-deoxy-D-glucosamine + a soluble [acyl-carrier protein] + H+  (cytosol)
   Genes: UTI89_C0194

3. UDP-2,3-diacylglucosamine hydrolase (RXN2B4Q-51)
   H2O + UDP-2-N-[(3R)-3-hydroxydodecanoyl]-3-N-[(3R)-3-hydroxyhexanoyl]-α-3-amino-3-deoxy-D-glucosamine → 2 H+ + lipid X (Brucella) + UMP  (cytosol)
   Genes: UTI89_C0553

4. lipid-A-disaccharide synthase (RXN2B4Q-52)
   lipid X (Brucella) + UDP-2-N-[(3R)-3-hydroxydodecanoyl]-3-N-[(3R)-3-hydroxyhexanoyl]-α-3-amino-3-deoxy-D-glucosamine → dephospho-lipid IVA (Brucella) + UDP + H+  (cytosol)
   Genes: UTI89_C0197

5. tetraacyldisaccharide 4'-kinase (RXN2B4Q-53)
   dephospho-lipid IVA (Brucella) + ATP → lipid IVA (Brucella) + ADP + H+  (cytosol)
   Genes: UTI89_C0986

Genes: UTI89_C0105, UTI89_C0194, UTI89_C0553, UTI89_C0197, UTI89_C0986